Exchange/demand reaction in Acidaminococcus intestini
Subsystem of Acidaminococcus sp. D21 (cgj-tang/MAMBO_MCMC_run), a genome-scale metabolic model of Acidaminococcus intestini. It holds 9 reactions and 106 genes.
The model file names no subsystems; reactions are grouped by the subsystem or pathway that their identifiers have in BiGG, VMH, KEGG or MetaCyc, so a group may be only a fragment of its pathway.

reaction | equation | compartment | EC | gene rule | PMID
DM atp(c) | ATP + Water => ADP + proton + hydrogenphosphate | cytosol | - | - | -
DNA replication | => DNA replication | cytosol | - | 0000000.0.peg.1005 and 0000000.0.peg.1083 and 0000000.0.peg.1165 and 0000000.0.peg.1342 and 0000000.0.peg.1344 and 0000000.0.peg.1462 and 0000000.0.peg.1503 and 0000000.0.peg.1550 and 0000000.0.peg.1675 and 0000000.0.peg.218 and 0000000.0.peg.223 and 0000000.0.peg.224 and 0000000.0.peg.353 and 0000000.0.peg.402 and 0000000.0.peg.403 and 0000000.0.peg.512 and 0000000.0.peg.515 and 0000000.0.peg.519 and 0000000.0.peg.520 and 0000000.0.peg.954 | -
Protein biosynthesis | => Protein biosynthesis | cytosol | - | 0000000.0.peg.1042 and 0000000.0.peg.1063 and 0000000.0.peg.1144 and 0000000.0.peg.1145 and 0000000.0.peg.1147 and 0000000.0.peg.1170 and 0000000.0.peg.1171 and 0000000.0.peg.1284 and 0000000.0.peg.1341 and 0000000.0.peg.1343 and 0000000.0.peg.1346 and 0000000.0.peg.1356 and 0000000.0.peg.1370 and 0000000.0.peg.1501 and 0000000.0.peg.1534 and 0000000.0.peg.1621 and 0000000.0.peg.1633 and 0000000.0.peg.1638 and 0000000.0.peg.1681 and 0000000.0.peg.1727 and 0000000.0.peg.1813 and 0000000.0.peg.1814 and 0000000.0.peg.1854 and 0000000.0.peg.1855 and 0000000.0.peg.1974 and 0000000.0.peg.1975 and 0000000.0.peg.198 and 0000000.0.peg.2099 and 0000000.0.peg.2102 and 0000000.0.peg.2103 and 0000000.0.peg.2104 and 0000000.0.peg.258 and 0000000.0.peg.264 and 0000000.0.peg.267 and 0000000.0.peg.268 and 0000000.0.peg.270 and 0000000.0.peg.297 and 0000000.0.peg.335 and 0000000.0.peg.356 and 0000000.0.peg.496 and 0000000.0.peg.498 and 0000000.0.peg.500 and 0000000.0.peg.501 and 0000000.0.peg.502 and 0000000.0.peg.505 and 0000000.0.peg.506 and 0000000.0.peg.530 and 0000000.0.peg.568 and 0000000.0.peg.588 and 0000000.0.peg.784 and 0000000.0.peg.921 and 0000000.0.peg.923 and 0000000.0.peg.924 and 0000000.0.peg.925 and 0000000.0.peg.926 and 0000000.0.peg.930 and 0000000.0.peg.931 and 0000000.0.peg.932 and 0000000.0.peg.933 and 0000000.0.peg.934 and 0000000.0.peg.935 and 0000000.0.peg.936 and 0000000.0.peg.937 and 0000000.0.peg.938 and 0000000.0.peg.939 and 0000000.0.peg.940 and 0000000.0.peg.941 and 0000000.0.peg.942 and 0000000.0.peg.943 and 0000000.0.peg.944 and 0000000.0.peg.945 and 0000000.0.peg.946 and 0000000.0.peg.947 and 0000000.0.peg.948 and 0000000.0.peg.949 and 0000000.0.peg.950 | -
RNA transcription | => RNA transcription | cytosol | - | 0000000.0.peg.1360 and 0000000.0.peg.1637 and 0000000.0.peg.1698 and 0000000.0.peg.1797 and 0000000.0.peg.2061 and 0000000.0.peg.492 and 0000000.0.peg.493 and 0000000.0.peg.792 and 0000000.0.peg.922 and 0000000.0.peg.953 | -
Boundary reactions, cytosol, leaves the system: 4-Hydroxy-benzyl alcohol; Adenosylcobalamin; Biotin.
Boundary reactions, cytosol, both ways: 4,5-dihydroxy-2,3-pentanedione.
Boundary reactions, extracellular, leaves the system: Lead.

Genes: 0000000.0.peg.1005, 0000000.0.peg.1083, 0000000.0.peg.1165, 0000000.0.peg.1342, 0000000.0.peg.1344, 0000000.0.peg.1462, 0000000.0.peg.1503, 0000000.0.peg.1550, 0000000.0.peg.1675, 0000000.0.peg.218, 0000000.0.peg.223, 0000000.0.peg.224, 0000000.0.peg.353, 0000000.0.peg.402, 0000000.0.peg.403, 0000000.0.peg.512, 0000000.0.peg.515, 0000000.0.peg.519, 0000000.0.peg.520, 0000000.0.peg.954, 0000000.0.peg.1042, 0000000.0.peg.1063, 0000000.0.peg.1144, 0000000.0.peg.1145, 0000000.0.peg.1147, 0000000.0.peg.1170, 0000000.0.peg.1171, 0000000.0.peg.1284, 0000000.0.peg.1341, 0000000.0.peg.1343, 0000000.0.peg.1346, 0000000.0.peg.1356, 0000000.0.peg.1370, 0000000.0.peg.1501, 0000000.0.peg.1534, 0000000.0.peg.1621, 0000000.0.peg.1633, 0000000.0.peg.1638, 0000000.0.peg.1681, 0000000.0.peg.1727, 0000000.0.peg.1813, 0000000.0.peg.1814, 0000000.0.peg.1854, 0000000.0.peg.1855, 0000000.0.peg.1974, 0000000.0.peg.1975, 0000000.0.peg.198, 0000000.0.peg.2099, 0000000.0.peg.2102, 0000000.0.peg.2103, 0000000.0.peg.2104, 0000000.0.peg.258, 0000000.0.peg.264, 0000000.0.peg.267, 0000000.0.peg.268, 0000000.0.peg.270, 0000000.0.peg.297, 0000000.0.peg.335, 0000000.0.peg.356, 0000000.0.peg.496, 0000000.0.peg.498, 0000000.0.peg.500, 0000000.0.peg.501, 0000000.0.peg.502, 0000000.0.peg.505, 0000000.0.peg.506, 0000000.0.peg.530, 0000000.0.peg.568, 0000000.0.peg.588, 0000000.0.peg.784, 0000000.0.peg.921, 0000000.0.peg.923, 0000000.0.peg.924, 0000000.0.peg.925, 0000000.0.peg.926, 0000000.0.peg.930, 0000000.0.peg.931, 0000000.0.peg.932, 0000000.0.peg.933, 0000000.0.peg.934, 0000000.0.peg.935, 0000000.0.peg.936, 0000000.0.peg.937, 0000000.0.peg.938, 0000000.0.peg.939, 0000000.0.peg.940, 0000000.0.peg.941, 0000000.0.peg.942, 0000000.0.peg.943, 0000000.0.peg.944, 0000000.0.peg.945, 0000000.0.peg.946, 0000000.0.peg.947, 0000000.0.peg.948, 0000000.0.peg.949, 0000000.0.peg.950, 0000000.0.peg.1360, 0000000.0.peg.1637, 0000000.0.peg.1698, 0000000.0.peg.1797, 0000000.0.peg.2061, 0000000.0.peg.492, 0000000.0.peg.493, 0000000.0.peg.792, 0000000.0.peg.922, 0000000.0.peg.953